One subsystem of Gut microbiome atlas model msp_0128, a genome-scale metabolic model of Butyricimonas virosa (metagenomic species pangenome msp_0128): 10 reactions.
The model file names no subsystems; reactions are grouped by the subsystem or pathway that their identifiers have in BiGG, VMH, KEGG or MetaCyc, so a group may be only a fragment of its pathway.

- H2O + GTP → Formamidopyrimidine nucleoside triphosphate in the cytosol. GTP 7,8-8,9-dihydrolase (EC 3.5.4.16), no gene assigned.
- H2O + Formamidopyrimidine nucleoside triphosphate ⇌ Formate + H+ + 2,5-Diaminopyrimidine nucleoside triphosphate in the cytosol. Formamidopyrimidine nucleoside triphosphate 7,8-8,9-dihydrolase (EC 3.5.4.16), no gene assigned.
- 2,5-Diaminopyrimidine nucleoside triphosphate ⇌ 2,5-Diamino-6-(5'-triphosphoryl-3',4'-trihydroxy-2'-oxopentyl)- amino-4-oxopyrimidine in the cytosol. GTP 7,8-8,9-dihydrolase (EC 3.5.4.16, 6.-.-.-), no gene assigned.
- 2,5-Diamino-6-(5'-triphosphoryl-3',4'-trihydroxy-2'-oxopentyl)- amino-4-oxopyrimidine → H2O + 7,8-Dihydroneopterin 3'-triphosphate in the cytosol. 2-Amino-4-hydroxy-6-(erythro-1,2,3-trihydroxypropyl) (EC 3.5.4.16), no gene assigned.
- 7,8-Dihydroneopterin 3'-triphosphate ⇌ H+ + Triphosphate + 6-Pyruvoyltetrahydropterin in the cytosol. 2-Amino-4-hydroxy-6-(erythro-1,2,3-trihydroxypropyl) (EC 4.2.3.12), no gene assigned.
- 3 H2O + 7,8-Dihydroneopterin 3'-triphosphate → 3 Phosphate + 3 H+ + Dihydroneopterin in the cytosol. 2-Amino-4-hydroxy-6-(erythro-1,2,3-trihydroxypropyl) (EC 3.1.3.1), no gene assigned.
- Dihydroneopterin ⇌ Glycolaldehyde + 6-hydroxymethyl dihydropterin in the cytosol. 2-Amino-4-hydroxy-6-(D-erythro-1,2,3-trihydroxypropyl)-7,8- (EC 4.1.2.25), no gene assigned.
- ATP + 6-hydroxymethyl dihydropterin → AMP + 2-Amino-4-hydroxy-6-hydroxymethyl-7-8-dihydropteridinediphosphate in the cytosol. ATP:2-amino-4-hydroxy-6-hydroxymethyl-7,8-dihydropteridine (EC 2.7.6.3), no gene assigned.
- L-Glutamine + Chorismate → L-Glutamate + ADC in the cytosol. chorismate:L-glutamine aminotransferase (EC 2.6.1.85), no gene assigned.
- ADC → Pyruvate + H+ + ABEE in the cytosol. 4-amino-4-deoxychorismate pyruvate-lyase (EC 4.1.3.38), no gene assigned.

Subsystem: Folate biosynthesis